One subsystem of AGORA2 Klebsiella pneumoniae UHKPC40, a genome-scale metabolic model of Klebsiella pneumoniae UHKPC40, version 2.01: 38 reactions and 91 genes.
Reactions are grouped by the subsystem they have in other AGORA2 strains.

reaction | equation | compartment | EC | gene rule | PMID
S-(2-Hydroxyacyl)glutathione hydrolase | H2O + S-(2-Hydroxyacyl)glutathione ⇌ 2-Hydroxy carboxylate + Reduced glutathione | cytoplasm | - | WP_002916589.1 | -
Lactoylglutathione Lyase | Reduced glutathione + methylglyoxal → (R)-S-lactoylglutathionate(1-) | cytoplasm | 4.4.1.5 | WP_002907764.1 or HK46_RS04535 | -
Hydroxyacylglutathione Hydrolase | H2O + (R)-S-lactoylglutathionate(1-) → Reduced glutathione + H+ + D-lactate | cytoplasm | 3.1.2.6 | HK46_RS20500 or WP_004152035.1 or WP_002916589.1 | -
D-Lactate dehydrogenase irreversible | 2 Ferricytochrome c + D-lactate → 2 Ferrocytochrome C + 2 H+ + Pyruvate | cytoplasm | 1.1.2.4, 1.1.2.5 | WP_002912827.1 or HK46_RS15895 or HK46_RS13165 | -
2-aceto-2-hydroxybutanoate synthase | 2-Oxobutanoate + H+ + Pyruvate → (S)-2-Aceto-2-hydroxybutanoate + CO2 | cytoplasm | 2.2.1.6 | WP_002915043.1 or WP_004151180.1 | -
acetylenedicarboxylate carboxy-lyase (pyruvate-forming) | Acetylenedicarboxylate + H2O + H+ ⇌ CO2 + Pyruvate | cytoplasm | - | WP_002915869.1 | -
4-hydroxy-2-oxohexanoate pyruvate-lyase (propanal-forming) | Propanal + Pyruvate ⇌ 4-Hydroxy-2-oxohexanoate | cytoplasm | - | WP_004151836.1 or HK46_RS09485 | -
D-Lactate Dehydrogenase | D-lactate + NAD+ ⇌ H+ + NADH + Pyruvate | cytoplasm | 1.1.1.28 | WP_002912827.1 or HK46_RS15895 or HK46_RS13165 or HK46_RS15895 or WP_002912827.1 or HK46_RS13165 | -
pyruvate formate lyase | CoA + Pyruvate → Acetyl-CoA + Formate | cytoplasm | 2.3.1.54 | HK46_RS25975 or HK46_RS10895 or HK46_RS01095 or HK46_RS22930 or HK46_RS10900 or HK46_RS01100 | -
acetaldehyde dehydrogenase (acetylating) | Acetaldehyde + CoA + NAD+ ⇌ Acetyl-CoA + H+ + NADH | cytoplasm | 1.2.1.10 | HK46_RS17810 or HK46_RS05140 or WP_002908597.1 | -
Acetyl-CoA:carbon-dioxide ligase (ADP-forming) | Acetyl-CoA + Carboxybiotin-carboxyl-carrier protein → Holocarboxylase (biotin covalent bound to Lys residue of apoC) + Malonyl-CoA | cytoplasm | 6.4.1.2 | HK46_RS19785 and HK46_RS24915 | -
Pyruvate-flavodoxin oxidoreductase (EC 1.2.7.-) | Acetyl-CoA + CO2 + Reduced ferredoxin ⇌ CoA + Oxidized ferredoxin + H+ + Pyruvate | cytoplasm | 1.2.7.1 | HK46_RS13150 | -
pyruvate oxidase | H2O + Pyruvate + Ubiquinone-8 → Acetate + CO2 + Ubiquinol-8 | cytoplasm | 1.2.2.2 | HK46_RS23665 | -
acetate kinase | Acetate + ATP ⇌ Acetyl phosphate + ADP | cytoplasm | 2.7.2.1 | WP_002913195.1 or HK46_RS25020 or HK46_RS25970 or WP_002915859.1 or HK46_RS25970 | -
acylphosphatase (2) | Acetyl phosphate + H2O → Acetate + H+ + phosphate | cytoplasm | 3.6.1.7 | HK46_RS10275 | -
phosphotransacetylase | Acetyl-CoA + phosphate ⇌ Acetyl phosphate + CoA | cytoplasm | 2.3.1.8 | WP_002913196.1 or HK46_RS25015 or WP_002913722.1 | -
pyruvate decarboxylase | H+ + Pyruvate → Acetaldehyde + CO2 | cytoplasm | 4.1.1.1 | HK46_RS24740 or HK46_RS24740 | -
pyruvate oxidase | H+ + O2 + phosphate + Pyruvate → Acetyl phosphate + CO2 + Hydrogen peroxide | cytoplasm | 1.2.3.3 | WP_002896406.1 | -
Formate-hydrogen lyase | Formate + H+ → CO2 + Hydrogen | cytoplasm | 1.2.1.2, 1.12.1.2 | - | -
D-lactate dehydrogenase | D-lactate + Ubiquinone-8 → Pyruvate + Ubiquinol-8 | cytoplasm | 1.1.2.4 | WP_002912827.1 or HK46_RS15895 or HK46_RS13165 | -
L-Citramalyl-CoA hydro-lyase | (3S)-citramalyl-CoA(5-) ⇌ H2O + itaconyl-CoA(5-) | cytoplasm | - | HK46_RS23940 | -
aldehyde dehydrogenase (aminoacetaldehyde, nad[c]) | Aminoacetaldehyde + H2O + NAD+ ⇌ Glycine + 2 H+ + NADH | cytoplasm | 1.2.1.3 | WP_004151810.1 or WP_004151779.1 or WP_004151035.1 or HK46_RS01705 or WP_004150814.1 or WP_004152003.1 or WP_004151568.1 or HK46_RS14510 or WP_002901243.1 or WP_002915818.1 or HK46_RS18200 | -
acetoin dehydrogenase | (R)-Acetoin + NAD+ → Diacetyl + H+ + NADH | cytoplasm | 1.1.1.5 | HK46_RS04865 | -
(R)-Acetoin racemase | (R)-Acetoin ⇌ (S)-Acetoin | cytoplasm | - | HK46_RS14950 or WP_002920259.1 or HK46_RS20225 or HK46_RS21360 | -
2-Oxogluterate synthase | CO2 + NADH + Succinyl-CoA → 2-Oxoglutarate + CoA + NAD+ | cytoplasm | 1.2.4.2, 1.8.1.4, 2.3.1.61 | HK46_RS08270 or HK46_RS08265 or WP_004151782.1 | -
alcohol dehydrogenase (glycerol) | D-Glyceraldehyde + H+ + NADH ⇌ Glycerol + NAD+ | cytoplasm | 1.1.1.1 | WP_002904422.1 or HK46_RS05140 or HK46_RS00575 or HK46_RS04240 or WP_004151427.1 or WP_020314595.1 or WP_004151164.1 or HK46_RS06085 or HK46_RS0127700 or WP_002901258.1 or HK46_RS23360 or HK46_RS14725 or WP_002901714.1 or WP_002886990.1 or WP_004151585.1 | -
alcohol dehydrogenase Propanal | H+ + NADH + Propanal ⇌ NAD+ + 1-Propanol | cytoplasm | - | WP_004150927.1 or HK46_RS13840 | -
Dihydroxyacetone phosphotransferase | glycerone + Phosphoenolpyruvate → Dihydroxyacetone phosphate + Pyruvate | cytoplasm | 2.7.1.121 | HK46_RS13800 or HK46_RS13800 or HK46_RS13800 or HK46_RS13805 or HK46_RS13800 or HK46_RS13810 | -
Methylglyoxal Synthase | Dihydroxyacetone phosphate → methylglyoxal + phosphate | cytoplasm | 4.2.3.3 | WP_020314775.1 or HK46_RS10305 | -
2-Hydroxyethylenedicarboxylate hydro-lyase | enol-Oxaloacetate ⇌ Acetylenedicarboxylate + H2O | cytoplasm | - | WP_002915869.1 | -
Lactaldehyde Dehydrogenase | H2O + (S)-lactaldehyde + NAD+ → 2 H+ + L-lactate + NADH | cytoplasm | 1.2.1.22 | HK46_RS20885 or HK46_RS13385 | -
S lactate acetaldehyde lyase formate forming | L-lactate → Acetaldehyde + Formate | cytoplasm | - | HK46_RS21350 or HK46_RS02875 | -
L-Lactate dehydrogenase, irreversible | 2 Ferricytochrome c + L-lactate → 2 Ferrocytochrome C + 2 H+ + Pyruvate | cytoplasm | - | HK46_RS23340 or WP_002904491.1 or HK46_RS06470 or HK46_RS09335 | -
L-Lactate dehydrogenase (ubiquinone) | L-lactate + Ubiquinone-8 → Pyruvate + Ubiquinol-8 | cytoplasm | 1.1.2.3 | HK46_RS23340 or HK46_RS06470 or WP_002904491.1 or HK46_RS09335 | -
L-Lactate dehydrogenase (menaquinone) | L-lactate + Menaquinone 8 → Menaquinol 8 + Pyruvate | cytoplasm | 1.1.2.3 | HK46_RS06470 or WP_002904491.1 or HK46_RS23340 or HK46_RS09335 | -
Lactaldehyde reductase (glycolaldehyde) | glycolaldehyde + H+ + NADH ⇌ 1,2-Ethanediol + NAD+ | cytoplasm | - | WP_002882871.1 or WP_004151075.1 or HK46_RS19205 | -
Malic Enzyme (NADP) | L-malate + NADP+ → CO2 + NADPH + Pyruvate | cytoplasm | 1.1.1.40 | HK46_RS17770 | -
phosphoenolpyruvate carboxylase | CO2 + H2O + Phosphoenolpyruvate → H+ + Oxaloacetate + phosphate | cytoplasm | 4.1.1.31 | HK46_RS20700 or WP_004151857.1 | -

Genes: WP_002916589.1, HK46_RS23940, WP_004151810.1, WP_004151779.1, WP_004151035.1, HK46_RS01705, WP_004150814.1, WP_004152003.1, WP_004151568.1, HK46_RS14510, WP_002901243.1, WP_002915818.1, HK46_RS18200, HK46_RS17810, HK46_RS05140, WP_002908597.1, HK46_RS19785, HK46_RS24915, WP_002915043.1, WP_004151180.1, WP_002913195.1, HK46_RS25020, HK46_RS25970, WP_002915859.1, HK46_RS04865, WP_002915869.1, HK46_RS14950, WP_002920259.1, HK46_RS20225, HK46_RS21360, HK46_RS10275, HK46_RS08270, HK46_RS08265, WP_004151782.1, WP_002904422.1, HK46_RS00575, HK46_RS04240, WP_004151427.1, WP_020314595.1, WP_004151164.1, HK46_RS06085, HK46_RS0127700, WP_002901258.1, HK46_RS23360, HK46_RS14725, WP_002901714.1, WP_002886990.1, WP_004151585.1, WP_004150927.1, HK46_RS13840, HK46_RS13800, HK46_RS13805, HK46_RS13810, WP_002912827.1, HK46_RS15895, HK46_RS13165, HK46_RS20500, WP_004152035.1, WP_004151836.1, HK46_RS09485, HK46_RS21350, HK46_RS02875, HK46_RS20885, HK46_RS13385, WP_002882871.1, WP_004151075.1, HK46_RS19205, WP_002907764.1, HK46_RS04535, HK46_RS23340, WP_002904491.1, HK46_RS06470, HK46_RS09335, HK46_RS17770, WP_020314775.1, HK46_RS10305, HK46_RS25975, HK46_RS10895, HK46_RS01095, HK46_RS22930, HK46_RS10900, HK46_RS01100, HK46_RS13150, HK46_RS23665, HK46_RS20700, WP_004151857.1, WP_002913196.1, HK46_RS25015, WP_002913722.1, HK46_RS24740, WP_002896406.1

Subsystem: Pyruvate metabolism